2702.478 (emmamglass/bacterialvaginosis_interactions), a genome-scale metabolic model of Gardnerella vaginalis: subsystems with one or two reactions
The model file names no subsystems; reactions are grouped by the subsystem or pathway that their identifiers have in BiGG, VMH, KEGG or MetaCyc, so a group may be only a fragment of its pathway.
Identifiers like gdj:Gdia_1396 are KEGG genes, often of other species, which seem to stand in for this genome's matching genes.

Glycosphingolipid biosynthesis - ganglio series
1. N-Acetyl-D-galactosaminyl-(N-acetylneuraminyl)-D-galactosyl-D- glucosylceramide N-acetylhexosaminohydrolase (rxn15478_c), EC 3.2.1.52
   GM2 + H2O <-> N-Acetyl-beta-D-galactosamine + GM3  (cytosol)
   Genes: gdj:Gdia_1396 or acel:acsn021_26320 or vig:BKP57_05100 or air:NCTC12972_01135

Fatty Acid Degradation
1. Acetyl-Coa C-Acyltransferase, Putative / 3-Ketoacyl-Coa Thiolase, Putative (rxn31210_c), EC 2.3.1.9
   2 Acetyl-CoA <-> CoA + Acetoacetyl-CoA  (cytosol)
   Genes: gvh:HMPREF9231_0432
2. primary_alcohol:NAD+ oxidoreductase (rxn05871_c), EC 1.1.1.1, 1.1.1.71
   1-Alcohol + NAD <-> NADH + H+ + RCHO  (cytosol)
   Genes: gvh:HMPREF9231_0240 or gvg:HMPREF0421_20841

Fatty acid elongation
1. Acetyl-Coa C-Acyltransferase, Putative / 3-Ketoacyl-Coa Thiolase, Putative (rxn19980_c), EC 2.3.1.16, 2.3.1.9
   Butyryl-CoA + Acetyl-CoA <-> 3-Oxohexanoyl-CoA + CoA  (cytosol)
   Genes: gvh:HMPREF9231_0432
2. Palmitoyl-Coa Deacylase (rxn20503_c), EC 3.1.2.2, 3.1.2.22
   H2O + Palmitoyl-CoA -> CoA + H+ + Palmitate  (cytosol)
   Genes: sper:EW093_07135

Aminoacyl-tRNA biosynthesis
1. Glu-Trna(Gln):L-Glutamine Amido-Ligase(Adp-Forming) (rxn10534_c), EC 6.3.5.7
   Glu-tRNA(Gln) + H2O + ATP + L-Glutamine <-> Gln-tRNA(Gln) + ADP + Phosphate + L-Glutamate + H+  (cytosol)
   Genes: gvg:HMPREF0421_20064 or nac:AQV86_03005 or gvg:HMPREF0421_20065 or gva:HMPREF0424_0106
2. Asp-tRNA(Asn):L-glutamine amido-ligase (ADP-forming) (rxn11595_c), EC 6.3.5.6
   Asn-tRNA(Asn) + ADP + Phosphate + L-Glutamate + 2 H+ <-> Asp-tRNA(Asn) + H2O + ATP + L-Glutamine  (cytosol)
   Genes: gvg:HMPREF0421_20064 or nac:AQV86_03005 or gvg:HMPREF0421_20065 or gva:HMPREF0424_0106

Butirosin and neomycin biosynthesis
1. FMN reductase (rxn13939_c), EC 1.5.1.-, 1.5.1.29, 1.5.1.38
   FMN + NADPH + H+ <-> FMNH2 + NADP  (cytosol)
   Genes: gvg:HMPREF0421_20229

base-degraded thiamine salvage
1. 4-amino-5-aminomethyl-2-methylpyrimidine aminohydrolase (rxn16839_c), EC 3.5.99.2
   NH3 + Toxopyrimidine -> (4-amino-2-methylpyrimidin-5-yl)methanaminium + H2O + H+  (cytosol)
   Genes: gvh:HMPREF9231_0569

Glutathione metabolism
1. Cytosol Aminopeptidase (rxn31689_c), EC 3.4.11.1, 3.4.11.2, 3.4.11.23
   R-S-Cysteinylglycine + H2O <-> R-S-Alanine + Glycine  (cytosol)
   Genes: gvh:HMPREF9231_0348
2. L-cysteinylglycine dipeptidase (rxn32991_c), EC 3.4.11.1, 3.4.11.2, 3.4.11.23
   Cys-Gly + H2O <-> L-Cysteine + Glycine  (cytosol)
   Genes: gvh:HMPREF9231_0348

Cyanoamino acid metabolism
1. (R)-Prunasin beta-D-glucohydrolase (rxn15343_c), EC 3.2.1.118
   H2O + (R)-Prunasin <-> Mandelonitrile + ALPHA-D-GLUCOSE  (cytosol)
   Genes: noa:BKM31_32915
2. amygdalin beta-glucosidase (rxn15387_c), EC 3.2.1.117
   (R)-Prunasin + ALPHA-D-GLUCOSE <-> (R)-Amygdalin + H2O  (cytosol)
   Genes: noa:BKM31_32915

Phenylpropanoid biosynthesis
1. Beta-D-Glucosyl-2-Coumarinate Glucohydrolase (rxn33569_c), EC 3.2.1.21
   beta-D-Glucosyl-2-coumarinate + H2O <-> 2-Coumarinate + beta-D-Glucose  (cytosol)
   Genes: noa:BKM31_32915

glycerol degradation V
1. Phosphoenolpyruvate:glycerone phosphotransferase (rxn00745_c), EC 2.7.1.121
   Glycerone + Phosphoenolpyruvate -> Pyruvate + Glycerone-phosphate  (cytosol)
   Genes: labt:FIU93_29430

D-Alanine metabolism
1. ALAR (rxn38030_c), EC 5.1.1.1
   L-Alanine <-> D-Alanine  (cytosol)
   Genes: coa:DR71_1499 or gvg:HMPREF0421_20911 or rrs:RoseRS_2559
2. ALAALAr (rxn38070_c), EC 6.3.2.4
   2 D-Alanine + ATP -> ADP + Phosphate + H+ + Ala-Ala  (cytosol)
   Genes: gvh:HMPREF9231_1243

Biosynthesis of ansamycins
1. 1-deoxy-1-imino-D-erythrose 4-phosphate synthase (rxn38499_c), EC 2.2.1.1
   Aminofructose 6-phosphate + ribose-5-phosphate <-> Iminoerythrose 4-phosphate + Sedoheptulose7-phosphate  (cytosol)
   Genes: apv:Apar_0129 or gvh:HMPREF9231_0780

Ascorbate and aldarate metabolism
1. rxn07486 (rxn07486_c), EC 2.7.1.69
   L-Ascorbate + Protein N-pros-phosphohistidine <-> L-Ascorbate 6-phosphate + Protein histidine  (cytosol)
   Genes: gvh:HMPREF9231_0676

Inositol phosphate metabolism
1. 1D-myo-Inositol 1-phosphate phosphohydrolase (rxn30897_c), EC 3.1.3.25
   Inositol 1-phosphate + H2O -> L-Inositol + Phosphate  (cytosol)
   Genes: gvg:HMPREF0421_20796
2. 1D-myo-Inositol 4-phosphate phosphohydrolase (rxn28169_c), EC 3.1.3.25
   Inositol 4-phosphate + H2O -> Phosphate + L-Inositol  (cytosol)
   Genes: gvg:HMPREF0421_20796

Tryptophan metabolism
1. Acetyl-CoA:aralkylamine N-acetyltransferase (rxn02084_c), EC 2.3.1.87
   Serotonin + Acetyl-CoA -> N-Acetylserotonin + CoA + H+  (cytosol)
   Genes: sff:FOB90_08355
2. Indole Acetamide Hydrolase (rxn38702_c), EC 3.5.1.4
   Indole-3-acetamide + H2O -> Indoleacetate + NH3  (cytosol)
   Genes: vei:Veis_0353 or lagg:B0E33_10030

lactose degradation II
1. 3-Ketolactose Hydrolase (rxn38162_c), EC 3.2.1.23
   3-Ketolactose + H2O <-> 3-Keto-beta-D-galactose + beta-D-Glucose  (cytosol)
   Genes: gvh:HMPREF9231_1385 or bbp:BBPR_0482 or alus:STSP2_02529

Biotin metabolism
1. Biotin:CoA ligase (AMP-forming) (rxn00792_c), EC 6.2.1.11, 6.3.4.10, 6.3.4.11
   BIOT + ATP -> Biotinyl-5-AMP + PPi  (cytosol)
   Genes: gvh:HMPREF9231_1192 or dga:DEGR_01000
2. Biotinyl-5'-AMP:apo-[carboxylase] ligase (AMP-forming) (rxn06864_c), EC 6.3.4.10, 6.3.4.11, 6.3.4.15
   Apo-[carboxylase] + Biotinyl-5-AMP <-> AMP + 2 H+ + Holo-[carboxylase]  (cytosol)
   Genes: gvh:HMPREF9231_1192 or dga:DEGR_01000

Methane metabolism
1. carbon-monoxide,water:ferredoxin oxidoreductase (rxn33380_c), EC 1.2.7.4
   CO2 + 3 H+ + Reducedferredoxin <-> CO + H2O + Oxidizedferredoxin  (cytosol)
   Genes: cthm:CFE_0172
2. Fructose-Bisphosphate Aldolase, Putative (rxn31335_c), EC 4.1.2.13
   Glycerone-phosphate + Glyceraldehyde3-phosphate <-> D-fructose-1,6-bisphosphate  (cytosol)
   Genes: gvh:HMPREF9231_1338

cyanate degradation
1. Carbonic acid hydro-lyase (rxn37640_c), EC 4.2.1.1
   H+ + H2CO3 <-> H2O + CO2  (cytosol)
   Genes: gvg:HMPREF0421_20156 or cyp:PCC8801_0975

Limonene and pinene degradation
1. 4-isopropenyl-7-methyloxepan-2-one lactonohydrolase (rxn14136_c), EC 3.1.1.83
   (4S,7R)-4-Isopropenyl-7-methyl-2-oxo-oxepanone + H2O -> (3S)-6-Hydroxy-3-isopropenyl-heptanoate + H+  (cytosol)
   Genes: lmoi:VV02_08280

Caprolactam degradation
1. epsilon-Caprolactone lactonohydrolase (rxn02663_c), EC 3.1.1.-, 3.1.1.17
   2-Oxepanone + H2O -> 6-Hydroxyhexanoate + H+  (cytosol)
   Genes: lmoi:VV02_08280

ribose phosphorylation
1. D-Ribose Pyranase (rxn11775_c), EC 5.-.-.-, 5.4.99.-, 5.4.99.62
   Ribose <-> beta-D-Ribofuranose  (cytosol)
   Genes: gvg:HMPREF0421_20201

phenazine-1-carboxylate biosynthesis
1. (2S)-2-Amino-4-Deoxychorismate:L-Glutamate Aminotransferase (rxn13801_c), EC 2.6.1.86
   L-Glutamine + Chorismate <-> 2-amino-2-deoxyisochorismic acid + L-Glutamate  (cytosol)
   Genes: mste:MSTE_00260

Citrate cycle (TCA cycle)
1. Fumarate Hydratase (rxn33856_c), EC 4.2.1.2
   L-Malate <-> H2O + Fumarate  (cytosol)
   Genes: ccv:CCV52592_0433
2. Complex_II (rxn30643_c), EC 1.3.5.1
   Q + Succinate <-> QH2 + Fumarate  (cytosol)
   Genes: gvh:HMPREF9231_0611 or gvg:HMPREF0421_20564

Histidine metabolism
1. 5-Amino-2-oxopentanoate:2-oxoglutarate aminotransferase (rxn38148_c), EC 2.6.1.9
   imidazole acetol-phosphate + L-Glutamate <-> L-histidinol-phosphate + 2-Oxoglutarate  (cytosol)
   Genes: gvg:HMPREF0421_21299

superpathway of seleno-compound metabolism
1. O3-Acetyl-L-serine acetate-lyase (adding hydrogen sulfide) (rxn35480_c), EC 2.5.1.47
   O-Acetyl-L-serine + Selenide <-> Selenocysteine + Acetate  (cytosol)
   Genes: pfla:Pflav_073950 or gvg:HMPREF0421_21031

Sulfur metabolism
1. alkanesulfonate, reduced-FMN:oxygen oxidoreductase (rxn07204_c), EC 1.14.14.5
   Alkanesulfonate + O2 + FMNH2 <-> RCHO + H2O + FMN + Sulfite  (cytosol)
   Genes: pam:PANA_1376

Styrene degradation
1. Acrylamidase (rxn38278_c), EC 3.5.1.4
   Acrylamide + H2O -> Acrylate + NH3  (cytosol)
   Genes: vei:Veis_0353 or lagg:B0E33_10030

molybdenum cofactor biosynthesis
1. ATP:molybdopterin adenylyltransferase (rxn16574_c), EC 2.7.7.75
   Molybdopterin + ATP <-> 5'-O-{[({[(5aR,8R,9aR)-2-amino-4-oxo-6-sulfanyl-7-sulfido-3,5,5a,8,9a,10-hexahydro-4H-pyrano[3,2-g]pteridin-8-yl]methoxy}phosphinato)oxy]phosphinato}adenosine + PPi  (cytosol)
   Genes: bbay:A4V04_07180
2. Adenylyl-Molybdopterin:Molybdate Molybdate Transferase (Amp-Forming) (rxn16583_c), EC 2.10.1.1
   Molybdate + 5'-O-{[({[(5aR,8R,9aR)-2-amino-4-oxo-6-sulfanyl-7-sulfido-3,5,5a,8,9a,10-hexahydro-4H-pyrano[3,2-g]pteridin-8-yl]methoxy}phosphinato)oxy]phosphinato}adenosine + H+ <-> Mo-molybdopterin + H2O + AMP  (cytosol)
   Genes: aai:AARI_04680 or iva:Isova_2221

Naphthalene degradation
1. Alcohol:Nad+ Oxidoreductase (rxn31891_c), EC 1.1.1.1
   (2-Naphthyl)methanol + NAD <-> 2-Naphthaldehyde + NADH + H+  (cytosol)
   Genes: gvh:HMPREF9231_0240 or gvg:HMPREF0421_20841
2. 1-Hydroxymethylnaphthalene:Nad+ Oxidoreductase (rxn04726_c), EC 1.1.1.1
   1-Naphthalenemethanol + NAD <-> 1-Naphthaldehyde + NADH + H+  (cytosol)
   Genes: gvh:HMPREF9231_0240 or gvg:HMPREF0421_20841

Butanoate metabolism
1. butanal dehydrogenase (rxn34627_c), EC 1.2.1.10, 1.2.1.57, 1.2.1.87
   Butanal + NAD + CoA <-> NADH + H+ + Butyryl-CoA  (cytosol)
   Genes: gvh:HMPREF9231_0240
2. 4-Hydroxybutanoate:NAD+ oxidoreductase (rxn38972_c), EC 1.1.1.61, 1.2.1.16
   4-Oxobutanoate + NADH + H+ <-> 4-Hydroxybutanoate + NAD  (cytosol)
   Genes: gvg:HMPREF0421_21009

enterobacterial common antigen biosynthesis
1. Udp-N-Acetyl-D-Glucosamine:Undecaprenyl-Phosphate N-Acetyl-D-Glucosamine Phosphotransferase (rxn08040_c), EC 2.7.8.33
   UDP-N-acetylglucosamine + Undecaprenylphosphate <-> Undecaprenyl diphospho N-acetyl-glucosamine + UMP  (cytosol)
   Genes: gvg:HMPREF0421_20944

Chlorocyclohexane and chlorobenzene degradation
1. Chloroacetic acid halidohydrolase (rxn03599_c), EC 3.8.1.2, 3.8.1.3
   Chloroacetic acid + H2O <-> H+ + Cl- + Glycolate  (cytosol)
   Genes: gvg:HMPREF0421_20683

Steroid hormone biosynthesis
1. Estrone 3-sulfate sulfohydrolase (rxn02798_c), EC 3.1.6.1, 3.1.6.2
   Estrone 3-sulfate + H2O -> Estrone + Sulfate + H+  (cytosol)
   Genes: vir:X953_15095

Synthesis and degradation of ketone bodies
1. Hydroxymethylglutaryl Coa Synthase, Mitochondrial (rxn30395_c), EC 2.3.3.10, 4.1.3.5
   H2O + Acetyl-CoA + Acetoacetyl-CoA -> CoA + H+ + HMG-CoA  (cytosol)
   Genes: gvg:HMPREF0421_21109

S-methyl-5'-thioadenosine degradation III
1. S-Methyl-5'-Thioadenosine Amidohydrolase (rxn16503_c), EC 3.5.4.31
   H2O + H+ + 5-Methylthioadenosine <-> 5'-Deoxy-5'-methylthioinosine + NH3  (cytosol)
   Genes: mew:MSWAN_0085

Retinol metabolism
1. Retinol Dehydrogenase (rxn32074_c), EC 1.1.1.1, 1.1.1.105
   Retinol + NAD <-> Retinal + NADH + H+  (cytosol)
   Genes: gvg:HMPREF0421_20841

Carotenoid biosynthesis
1. 4,4'-Diapophytoene:Fad Oxidoreductase (rxn39847_c), EC 1.3.8.o
   3 FADH2 + 4,4'-Diaponeurosporene -> Dehydrosqualene + 3 FAD  (cytosol)
2. 4,4'-Diapophytoene:Fad Oxidoreductase (rxn07468_c), EC 1.3.8.2
   Dehydrosqualene -> 4,4'-Diaponeurosporene + 6 H+  (cytosol)

hypotaurine degradation
1. rxn42436_c, EC 2.6.1.77
   Hypotaurine + Pyruvate <-> 2-sulfinoacetaldehyde + L-Alanine  (cytosol)
2. rxn44232_c
   H2O + 2-sulfinoacetaldehyde <-> Acetaldehyde + Sulfite  (cytosol)

ajugose biosynthesis I (galactinol-dependent)
1. RXN-8284 (rxn24750_c), EC 2.4.1.-
   Galactinol + Stachyose <-> L-Inositol + Verbascose  (cytosol)

pyoverdine I biosynthesis
1. RXN-11126 (rxn21417_c)
   2 N5-formyl-N5-hydroxy-L-ornithine + L-2,4-Diaminobutyrate + L-Glutamate + L-Lysine + L-Arginine + 2 L-Serine + L-Tyrosine + 2 L-Threonine <-> ferribactin + 12 H2O  (cytosol)
2. rxn42091_c
   11 ATP + L-Glutamate + L-Lysine + L-Arginine + 2 L-Serine + L-Tyrosine + 2 L-Threonine + L-2,4-Diaminobutyrate + 2 N5-formyl-N5-hydroxy-L-ornithine <-> H2O + 11 PPi + 11 AMP + 22 H+ + ferribactin  (cytosol)

beta-Alanine metabolism
1. L-Alanine:3-oxopropanoate aminotransferase (rxn00656_c), EC 2.6.1.18
   3-Oxopropanoate + L-Alanine <-> beta-Alanine + Pyruvate  (cytosol)

assimilatory sulfate reduction II
1. SULFITE-REDUCTASE-FERREDOXIN-RXN (rxn27266_c), EC 1.8.7.1
   3 H2O + H2S + 6 Oxidized-ferredoxins <-> 6 H+ + Sulfite + 6 Reduced-ferredoxins  (cytosol)

L-methionine biosynthesis IV (archaea)
1. rxn41427_c, EC 2.8.1.m
   3 H+ + H2S + L-Aspartate4-semialdehyde + 2 Reduced-ferredoxins <-> H2O + Homocysteine + 2 Oxidized-ferredoxins  (cytosol)

L-proline biosynthesis II (from arginine)
1. L-Citrulline N5-carbamoyldihydrolase (rxn00465_c), EC 3.5.1.20
   H2O + 2 H+ + Citrulline <-> CO2 + NH3 + Ornithine  (cytosol)

poly(ribitol phosphate) wall teichoic acid biosynthesis I (B. subtilis)
1. Udp-N-Acetyl-D-Mannosamine:N-Acetyl-Beta-D-Glucosaminyldiphosphoundecaprenol Beta-1,4-N-Acetylmannosaminyltransferase (rxn03852_c), EC 2.4.1.187
   Undecaprenyl diphospho N-acetyl-glucosamine + UDP-N-acetyl-D-mannosamine <-> N-Acetyl-beta-D-mannosaminyl-1,4-N-acetyl-D- glucosaminyldiphosphoundecaprenol + UDP  (cytosol)

fructoselysine and psicoselysine degradation
1. rxn11510 (rxn11510_c), EC 2.7.1.-, 2.7.1.218
   ATP + fructoselysine <-> Fructoselysine 6-phosphate + ADP + H+  (cytosol)

indole-3-acetate degradation
1. Anthranilate Hydroxylase (rxn17066_c), EC 1.14.12.1
   O2 + 3 H+ + Anthranilate + NADH-P-OR-NOP <-> CO2 + NH3 + Catechol + NAD(P)+  (cytosol)

hydrogen production I
1. bifurcating [FeFe] hydrogenase (rxn22535_c), EC 1.12.1.4
   NAD + 2 H2 + 2 Oxidized-ferredoxins <-> NADH + 3 H+ + 2 Reduced-ferredoxins  (cytosol)

iron reduction and absorption
1. RXN-9458.ce (rxn25583_c)
   2 Fe2+ [extracellular] <-> 2 Fe2+ [cytosol]